Fatty acid elongation in Sinorhizobium meliloti Rm41
Subsystem of Path2Models BMID000000142672, a genome-scale metabolic model of Sinorhizobium meliloti Rm41. It holds 14 reactions and 12 genes.
The model assigns no subsystems; reactions are grouped by the KEGG pathway of their KEGG reaction, so a group may be only a fragment of its pathway. Arrows are two-way because the pipeline did not curate directions.

1. butanoyl-CoA:acetyl-CoA C-butanoyltransferase, EC 2.3.1.155, 2.3.1.16, 2.3.1.9
   CoA + 3-oxohexanoyl-CoA <-> acetyl-CoA(4-) + butanoyl-CoA  (intracellular)
   Genes: BN406_00166 or BN406_00541 or BN406_01442 or BN406_03063 or BN406_04528

2. (S)-hydroxyhexanoyl-CoA:NAD+ oxidoreductase, EC 1.1.1.211, 1.1.1.35
   H(+) + NADH(2-) + 3-oxohexanoyl-CoA <-> (S)-3-hydroxyhexanoyl-CoA + NAD(+)  (intracellular)
   Genes: BN406_00165

3. (S)-Hydroxyhexanoyl-CoA hydro-lyase, EC 4.2.1.-, 4.2.1.17, 4.2.1.74
   H2O + trans-hex-2-enoyl-CoA <-> (S)-3-hydroxyhexanoyl-CoA  (intracellular)
   Genes: BN406_00165 or BN406_03498 or BN406_05254

4. (S)-hydroxyoctanoyl-CoA:NAD+ oxidoreductase, EC 1.1.1.211, 1.1.1.35
   H(+) + NADH(2-) + 3-oxooctanoyl-CoA <-> (S)-3-hydroxyoctanoyl-CoA + NAD(+)  (intracellular)
   Genes: BN406_00165

5. (S)-Hydroxyoctanoyl-CoA hydro-lyase, EC 4.2.1.17, 4.2.1.74
   H2O + trans-oct-2-enoyl-CoA <-> (S)-3-hydroxyoctanoyl-CoA  (intracellular)
   Genes: BN406_00165 or BN406_03498 or BN406_05254

6. (S)-hydroxydecanoyl-CoA:NAD+ oxidoreductase, EC 1.1.1.211, 1.1.1.35
   H(+) + NADH(2-) + 3-oxodecanoyl-CoA <-> (S)-3-hydroxydecanoyl-CoA + NAD(+)  (intracellular)
   Genes: BN406_00165

7. (S)-Hydroxydecanoyl-CoA hydro-lyase, EC 4.2.1.17, 4.2.1.74
   H2O + trans-dec-2-enoyl-CoA <-> (S)-3-hydroxydecanoyl-CoA  (intracellular)
   Genes: BN406_00165 or BN406_03498 or BN406_05254

8. (S)-3-hydroxydodecanoyl-CoA:NAD+ oxidoreductase, EC 1.1.1.211, 1.1.1.35
   H(+) + NADH(2-) + 3-oxolauroyl-CoA <-> (S)-3-hydroxylauroyl-CoA + NAD(+)  (intracellular)
   Genes: BN406_00165

9. (S)-3-Hydroxydodecanoyl-CoA hydro-lyase, EC 4.2.1.17, 4.2.1.74
   H2O + trans-dodec-2-enoyl-CoA(4-) <-> (S)-3-hydroxylauroyl-CoA  (intracellular)
   Genes: BN406_00165 or BN406_03498 or BN406_05254

10. (S)-3-Hydroxytetradecanoyl-CoA:NAD+ oxidoreductase, EC 1.1.1.211, 1.1.1.35
   H(+) + NADH(2-) + 3-oxotetradecanoyl-CoA <-> (S)-3-hydroxytetradecanoyl-CoA + NAD(+)  (intracellular)
   Genes: BN406_00165

11. (S)-3-Hydroxytetradecanoyl-CoA hydro-lyase, EC 4.2.1.17, 4.2.1.74
   H2O + trans-tetradec-2-enoyl-CoA <-> (S)-3-hydroxytetradecanoyl-CoA  (intracellular)
   Genes: BN406_00165 or BN406_03498 or BN406_05254

12. (S)-3-Hydroxyhexadecanoyl-CoA:NAD+ oxidoreductase, EC 1.1.1.211, 1.1.1.35
   H(+) + NADH(2-) + 3-oxopalmitoyl-CoA(4-) <-> NAD(+) + (S)-3-hydroxypalmitoyl-CoA  (intracellular)
   Genes: BN406_00165

13. (S)-3-Hydroxyhexadecanoyl-CoA hydro-lyase, EC 4.2.1.17, 4.2.1.74
   H2O + (E)-hexadec-2-enoyl-CoA <-> (S)-3-hydroxypalmitoyl-CoA  (intracellular)
   Genes: BN406_00165 or BN406_03498 or BN406_05254

14. Palmitoyl-CoA hydrolase, EC 3.1.2.2, 3.1.2.22
   H2O + palmitoyl-CoA <-> H(+) + palmitate + CoA  (intracellular)
   Genes: BN406_01627 or BN406_02988 or BN406_03020 or BN406_00132

Genes: BN406_00166, BN406_00541, BN406_01442, BN406_03063, BN406_04528, BN406_00165, BN406_03498, BN406_05254, BN406_01627, BN406_02988, BN406_03020, BN406_00132